Squalene and cholesterol synthesis in Enterococcus faecium H17243
Subsystem of AGORA2 Enterococcus faecium H17243, a genome-scale metabolic model of Enterococcus faecium H17243, version 2.01. It holds 5 reactions and 5 genes.

reaction | equation | compartment | EC | gene rule | PMID
Hydroxymethylglutaryl CoA synthase | Coenzyme A + proton + Hydroxymethylglutaryl-CoA <-> Acetoacetyl-CoA + Acetyl-CoA + Water | cytosol | 2.3.3.10 | SI7_RS14975 | -
Mevalonate Kinase (ATP) Cytosol | ATP + (R)-mevalonate -> (R)-5-phosphonatomevalonate(3-) + ADP + proton | cytosol | - | SI7_RS04470 | -
Phosphomevalonate Kinase, Cytosol | (R)-5-phosphonatomevalonate(3-) + ATP -> (R)-5-Diphosphomevalonate + ADP | cytosol | - | SI7_RS04460 | -
Diphosphomevalonate Decarboxylase, Cytosol | (R)-5-Diphosphomevalonate + ATP -> ADP + Carbon dioxide + Isopentenyl diphosphate + hydrogenphosphate | cytosol | - | SI7_RS04465 | -
Isopentenyl-Diphosphate D-Isomerase | Isopentenyl diphosphate <-> Dimethylallyl diphosphate | cytosol | 5.3.3.2 | SI7_RS04455 | -